BY (cumbof/muODE): 6-hydroxymethyl-dihydropterin diphosphate biosynthesis I
Organism: an organism or community that the file does not name
6 reactions and 1 gene.

1. GTP 7,8-8,9-dihydrolase, EC 3.5.4.16
   H2O + GTP → 2 H+ + Formate + 7,8-Dihydroneopterin 3'-triphosphate  (cytosol)
   Genes: CM170637_1_179

2. formamidopyrimidine nucleoside triphosphate amidohydrolase, EC 3.5.4.16
   H2O + Formamidopyrimidine nucleoside triphosphate ⇌ H+ + Formate + 2,5-Diaminopyrimidine nucleoside triphosphate  (cytosol)
   Genes: CM170637_1_179

3. 2,5-Diaminopyrimidine nucleoside triphosphate mutase, EC 3.5.4.16
   2,5-Diaminopyrimidine nucleoside triphosphate ⇌ 2,5-Diamino-6-(5'-triphosphoryl-3',4'-trihydroxy-2'-oxopentyl)- amino-4-oxopyrimidine  (cytosol)
   Genes: CM170637_1_179

4. 2-Amino-4-hydroxy-6-(erythro-1,2,3-trihydroxypropyl) dihydropteridine triphosphate hydrolase, EC 3.5.4.16
   2,5-Diamino-6-(5'-triphosphoryl-3',4'-trihydroxy-2'-oxopentyl)- amino-4-oxopyrimidine → H2O + 7,8-Dihydroneopterin 3'-triphosphate  (cytosol)
   Genes: CM170637_1_179

5. GTP 8,9-hydrolase, EC 3.5.4.16
   H2O + GTP → H+ + Formamidopyrimidine nucleoside triphosphate  (cytosol)
   Genes: CM170637_1_179

6. 2-amino-4-hydroxy-6-(D-erythro-1,2,3-trihydroxypropyl)-7,8-dihydropteridine glycolaldehyde-lyase, EC 4.1.2.25
   Dihydroneopterin → Glycolaldehyde + 6-hydroxymethyl dihydropterin  (cytosol)